# Degradation of aromatic compounds - Devosia rhodophyticola
KEGG pathway drp01220
Organism: Devosia rhodophyticola (Prokaryotes > Bacteria > Alphaproteobacteria > Devosia)
Genes are placed on KEGG's reference pathway by orthology. The organism may not use every step.
Class: Pathway map

## Reactions
Catechol => 2-Hydroxymuconate semialdehyde. Catechol + Oxygen <=> 2-Hydroxymuconate semialdehyde (R00816, EC 1.13.11.2). Catalysed by catechol 2,3-dioxygenase: PSQ90_04605.
4-Methylcatechol => 2-Hydroxy-5-methyl-cis,cis-muconic semialdehyde. 4-Methylcatechol + Oxygen <=> 2-Hydroxy-5-methyl-cis,cis-muconic semialdehyde (R05295, EC 1.13.11.2). Catalysed by catechol 2,3-dioxygenase: PSQ90_04605.
2,3-Dihydroxytoluene => 2-Hydroxy-6-keto-2,4-heptadienoate. 2,3-Dihydroxytoluene + Oxygen <=> 2-Hydroxy-6-keto-2,4-heptadienoate (R04089, EC 1.13.11.2). Catalysed by catechol 2,3-dioxygenase: PSQ90_04605.
epsilon-Caprolactone => 6-Hydroxyhexanoic acid. epsilon-Caprolactone + H2O <=> 6-Hydroxyhexanoic acid (R03751, EC 3.1.1.17). Catalysed by gluconolactonase: PSQ90_10930, PSQ90_13030.
3-Vinylcatechol => 2-Hydroxy-6-oxoocta-2,4,7-trienoate. 3-Vinylcatechol + Oxygen <=> 2-Hydroxy-6-oxoocta-2,4,7-trienoate (R05404, EC 1.13.11.2). Catalysed by catechol 2,3-dioxygenase: PSQ90_04605.
1-Hydroxymethylnaphthalene => 1-Naphthaldehyde. 1-Hydroxymethylnaphthalene + NAD+ <=> 1-Naphthaldehyde + NADH + H+ (R06917, EC 1.1.1.1). Catalysed by S-(hydroxymethyl)glutathione dehydrogenase / alcohol dehydrogenase: PSQ90_15505.
(2-Naphthyl)methanol => 2-Naphthaldehyde. (2-Naphthyl)methanol + NAD+ <=> 2-Naphthaldehyde + NADH + H+ (R06927, EC 1.1.1.1). Catalysed by S-(hydroxymethyl)glutathione dehydrogenase / alcohol dehydrogenase: PSQ90_15505.
